Carbohydrates and related molecules in Bacillus persicus B48 IBRC M 10115 DSM 25386 CECT 8001
Subsystem of EMBL GEMs Bacillus persicus B48 IBRC M 10115 DSM 25386 CECT 8001, a genome-scale metabolic model of Bacillus persicus B48 IBRC M 10115 DSM 25386 CECT 8001. It holds 16 reactions and 13 genes.
The model file names no subsystems; reactions are grouped by the subsystem or pathway that their identifiers have in BiGG, VMH, KEGG or MetaCyc, so a group may be only a fragment of its pathway.

1. Aldehyde dehydrogenase  propanal  NAD
   H2O + Nicotinamide adenine dinucleotide + Propanal -> 2 H+ + Nicotinamide adenine dinucleotide - reduced + Propionate (n-C3:0)  (cytosol)
   Genes: WP_090739977.1 or WP_090748986.1

2. Aldehyde dehydrogenase  hexanal  NAD, EC 1.2.1.3, 1.2.1.36, 1.2.1.48
   H2O + Nicotinamide adenine dinucleotide + Hexanal -> 2 H+ + Hexanoate (n-C6:0) + Nicotinamide adenine dinucleotide - reduced  (cytosol)
   Genes: WP_090739977.1 or WP_090748986.1

3. Arabinose reductase, EC 1.1.1.2, 1.1.1.21
   L-Arabinose + H+ + Nicotinamide adenine dinucleotide phosphate - reduced <-> Nicotinamide adenine dinucleotide phosphate + L Arabinitol  (cytosol)
   Genes: WP_090746339.1

4. Beta glucosidase  cellobiose, EC 3.2.1.21, 3.2.1.74
   H2O + Cellobiose -> 2 D-Glucose  (extracellular space)
   Genes: WP_090742673.1

5. Beta glucosidase  methyl alpha D glucoside, EC 3.2.1.21
   H2O + Alpha Methyl D glucoside -> D-Glucose + Methanol  (extracellular space)
   Genes: WP_090742673.1

6. Beta glucosidase, EC 3.2.1.21
   H2O + Beta Methylglucoside -> D-Glucose + Methanol  (extracellular space)
   Genes: WP_090742673.1

7. FORAMD, EC 3.5.1.49
   H2O + Formamide -> Formate + Ammonium  (cytosol)

8. Galactarate dehydratase, EC 4.2.1.42
   D Galactarate -> H2O + 5 Dehydro 4 deoxy D glucarate  (cytosol)
   Genes: WP_090742491.1

9. 5 dehydro 4 deoxyglucarate aldolase, EC 4.1.2.20
   5 Dehydro 4 deoxy D glucarate -> Pyruvate + 2 Hydroxy 3 oxopropanoate  (cytosol)

10. 2 hydroxy 3 oxopropionate reductase  NAD, EC 1.1.1, 1.1.1.60
   (R)-Glycerate + Nicotinamide adenine dinucleotide <-> H+ + Nicotinamide adenine dinucleotide - reduced + 2 Hydroxy 3 oxopropanoate  (cytosol)
   Genes: WP_090747742.1

11. Glucarate dehydratase, EC 4.2.1.40
   D-Glucarate -> H2O + 5 Dehydro 4 deoxy D glucarate  (cytosol)
   Genes: WP_090742509.1

12. Gluconokinase, EC 2.7.1.12
   ATP + D Gluconate -> 6-Phospho-D-gluconate + ADP + H+  (cytosol)
   Genes: WP_090746330.1

13. Inositol catabolic reactions  lumped
   ATP + 2-Inosose -> ADP + Dihydroxyacetone phosphate + 2 H+ + Malonate semialdehyde  (cytosol)

14. Salicin 6 phosphate glucohydrolase, EC 3.2.1.86
   H2O + Salicin 6-phosphate -> D-Glucose 6-phosphate + 2 Hydroxymethyl phenol  (cytosol)
   Genes: WP_090742670.1

15. Succinate dehydrogenase
   Flavin adenine dinucleotide reduced [cytosol] + 2 H+ [extracellular space] + Menaquinone 7 [cytosol] -> Flavin adenine dinucleotide oxidized [cytosol] + 2 H+ [cytosol] + Menaquinol 7 [cytosol]
   Genes: WP_090741460.1 and WP_090741462.1 and WP_090741464.1

16. Tartrate decarboxylase, EC 4.1.1.73
   H+ + L-tartrate -> CO2 + (R)-Glycerate  (cytosol)
   Genes: WP_090740612.1

Genes: WP_090739977.1, WP_090748986.1, WP_090746339.1, WP_090742673.1, WP_090742491.1, WP_090742509.1, WP_090746330.1, WP_090747742.1, WP_090742670.1, WP_090741460.1, WP_090741462.1, WP_090741464.1, WP_090740612.1